propanoyl-CoA degradation II in an organism or community that the file does not name
Subsystem of ER (cumbof/muODE), a genome-scale metabolic model of an organism or community that the file does not name. It holds 6 reactions and 2 genes.

1. 3-Hydroxypropionyl-CoA hydro-lyase (rxn02181_c0), EC 4.2.1.116
   3-Hydroxypropanoyl-CoA <-> H2O + Acrylyl-CoA  (cytosol)
   Genes: CP001107_1_876

2. acyl-CoA oxidase (octadecanoyl-CoA), peroxisomal (rxn09475_c0), EC 1.3.3.6
   H+ + O2 + strcoa -> H2O2 + (2E)-Octadecenoyl-CoA  (cytosol)
   Genes: CP001107_1_589

3. acyl-CoA oxidase (hexadecanoyl-CoA), peroxisomal (rxn09476_c0), EC 1.3.3.6
   O2 + Palmitoyl-CoA -> H2O2 + (2E)-Hexadecenoyl-CoA  (cytosol)
   Genes: CP001107_1_589

4. acyl-CoA oxidase (rxn09477_c0), EC 1.3.3.6
   O2 + Myristoyl-CoA -> H2O2 + (2E)-Tetradecenoyl-CoA  (cytosol)
   Genes: CP001107_1_589

5. acyl-CoA oxidase (dodecanoyl-CoA), peroxisomal (rxn09478_c0), EC 1.3.3.6
   O2 + Lauroyl-CoA -> H2O2 + (2E)-Dodecenoyl-CoA  (cytosol)
   Genes: CP001107_1_589

6. acyl-CoA oxidase (decanoyl-CoA), peroxisomal (rxn09479_c0), EC 1.3.3.6
   O2 + Decanoyl-CoA -> H2O2 + (2E)-Decenoyl-CoA  (cytosol)
   Genes: CP001107_1_589

Genes: CP001107_1_876, CP001107_1_589